Exchange and demand reactions in an organism or community that the file does not name
Subsystem of outputD (diCenzo-GC/Tn-Core), a genome-scale metabolic model of an organism or community that the file does not name. It holds 25 reactions.

Boundary reactions, extracellular space, both ways: Mg; H+; fe3; K+; Zn2+; Phosphate; Sulfate; Mn2+; D-Glucose; H2O; Na+; NH3; Fe2+; BIOT; Ca2+; Co2+; O2.
Boundary reactions, extracellular space, leaves the system: D-Ribose; CO2; 4-Hydroxy-benzylalcohol; 5-Methylthioadenosine; Cbl.
Boundary reactions, cytosol, leaves the system: Biomass.
Boundary reactions, cytosol, both ways: tRNA(Asn); tRNA(Asp).